F_prausnitzii_A2165 (cumbof/muODE): TYR-DEG-4HPAC
Organism: an organism or community that the file does not name
18 reactions and 1 gene.

1. Tryptamine:oxygen oxidoreductase(deaminating)(flavin-containing), EC 1.4.3.4
   H2O + O2 + Tryptamine → H2O2 + NH3 + Indoleacetaldehyde  (cytosol)
   Genes: CP022479_1_2788

2. Tyramine:oxygen oxidoreductase(deaminating)(flavin-containing), EC 1.4.3.4
   H2O + O2 + Tyramine → H2O2 + NH3 + 4-Hydroxyphenylacetaldehyde  (cytosol)
   Genes: CP022479_1_2788

3. Aminoacetone:oxygen oxidoreductase(deaminating)(flavin-containing), EC 1.4.3.4
   H2O + O2 + Aminoacetone → H2O2 + NH3 + 2-Oxopropanal  (cytosol)
   Genes: CP022479_1_2788

4. 4-[(1R)-2-Amino-1-hydroxyethyl]-1,2-benzenediol:oxygen oxidoreductase(deaminating)(flavin-containing), EC 1.4.3.4
   H2O + O2 + Arterenol → H2O2 + NH3 + 3,4-Dihydroxymandelaldehyde  (cytosol)
   Genes: CP022479_1_2788

5. Phenethylamine:oxygen oxidoreductase (deaminating), EC 1.4.3.4
   H2O + O2 + Phenethylamine → H2O2 + NH3 + alpha-Tolualdehyde  (cytosol)
   Genes: CP022479_1_2788

6. 5-Hydroxytryptamine:oxygen oxidoreductase(deaminating)(flavin-containing), EC 1.4.3.4
   H2O + O2 + Serotonin → H2O2 + NH3 + 5-Hydroxyindoleacetaldehyde  (cytosol)
   Genes: CP022479_1_2788

7. 4-[(1R)-1-Hydroxy-2-(methylamino)ethyl]-1,2-benzenediol:oxygen oxidoreductase(deaminating)(flavin-containing), EC 1.4.3.4
   H2O + O2 + L-Adrenaline → H2O2 + 3,4-Dihydroxymandelaldehyde + Methanamine  (cytosol)
   Genes: CP022479_1_2788

8. N-Acetylputrescine:oxygen oxidoreductase(deaminating)(flavin-containing), EC 1.4.3.4
   H2O + O2 + N-Acetylputrescine → H2O2 + NH3 + N4-Acetylaminobutanal  (cytosol)
   Genes: CP022479_1_2788

9. 4-(2-Aminoethyl)-1,2-benzenediol:oxygen oxidoreductase(deaminating)(flavin-containing), EC 1.4.3.4
   H2O + O2 + Dopamine → H2O2 + NH3 + Protocatechuatealdehyde  (cytosol)
   Genes: CP022479_1_2788

10. N-Methylhistamine:oxygen oxidoreductase (deaminating) (copper-containing), EC 1.4.3.4
   H2O + O2 + 3-Methylhistamine → H2O2 + NH3 + Methylimidazoleacetaldehyde  (cytosol)
   Genes: CP022479_1_2788

11. 3-Methoxytyramine:oxygen oxidoreductase (deaminating) (copper-containing), EC 1.4.3.4
   H2O + O2 + 3-Methoxytyramine → H2O2 + NH3 + 3-Methoxy-4-hydroxyphenylacetaldehyde  (cytosol)
   Genes: CP022479_1_2788

12. L-Normetanephrine:oxygen oxidoreductase (deaminating) (copper-containing), EC 1.4.3.4
   H2O + O2 + L-Normetanephrine → H2O2 + NH3 + 3-Methoxy-4-hydroxyphenylglycolaldehyde  (cytosol)
   Genes: CP022479_1_2788

13. L-Metanephrine:oxygen oxidoreductase (deaminating) (flavin-containing), EC 1.4.3.4
   H2O + O2 + L-Metanephrine → H2O2 + Methanamine + 3-Methoxy-4-hydroxyphenylglycolaldehyde  (cytosol)
   Genes: CP022479_1_2788

14. 3-Hydroxykynurenamine:oxygen oxidoreductase(deaminating)(flavin-containing), EC 1.4.3.4
   O2 + 3-Hydroxykynurenamine → H2O2 + NH3 + Quinoline-4,8-diol  (cytosol)
   Genes: CP022479_1_2788

15. 5-Hydroxykynurenamine:oxygen oxidoreductase(deaminating)(flavin-containing), EC 1.4.3.4
   O2 + 5-Hydroxykynurenamine → H2O2 + NH3 + Quinoline-4,6-diol  (cytosol)
   Genes: CP022479_1_2788

16. didemethylcitalopram:oxygen oxidoreductase(deaminating)(flavin-containing), EC 1.4.3.4
   H2O + O2 + Didemethylcitalopram → H2O2 + NH3 + Citalopram aldehyde  (cytosol)
   Genes: CP022479_1_2788

17. Citalopram:oxygen oxidoreductase(deaminating)(flavin-containing), EC 1.4.3.4
   H2O + O2 + Citalopram → H2O2 + Citalopram aldehyde + (CH3)2NH  (cytosol)
   Genes: CP022479_1_2788

18. Demethylcitalopram:oxygen oxidoreductase(deaminating)(flavin-containing), EC 1.4.3.4
   H2O + O2 + Demethylcitalopram → H2O2 + Methanamine + Citalopram aldehyde  (cytosol)
   Genes: CP022479_1_2788